One subsystem of bin_6.draft (msysbio/microbetag), a genome-scale metabolic model of an organism or community that the file does not name: 19 reactions and 27 genes.
The model file names no subsystems; reactions are grouped by the subsystem or pathway that their identifiers have in BiGG, VMH, KEGG or MetaCyc, so a group may be only a fragment of its pathway.

1. ATP:oxaloacetate carboxy-lyase (transphosphorylating;phosphoenolpyruvate-forming), EC 4.1.1.49
   ATP + Oxaloacetate -> ADP + CO2 + Phosphoenolpyruvate  (cytosol)
   Genes: bin_6.peg.3204

2. 2-phospho-D-glycerate hydro-lyase (phosphoenolpyruvate-forming), EC 4.2.1.11
   2-Phospho-D-glycerate <-> H2O + Phosphoenolpyruvate  (cytosol)
   Genes: bin_6.peg.337 or bin_6.peg.2809

3. beta-D-Glucose 6-phosphate ketol-isomerase, EC 5.3.1.9
   beta-D-Glucose 6-phosphate <-> D-fructose-6-phosphate  (cytosol)
   Genes: bin_6.peg.62

4. (S)-Lactate:NAD+ oxidoreductase, EC 1.1.1.27
   NAD + L-Lactate <-> NADH + Pyruvate + H+  (cytosol)
   Genes: bin_6.peg.3142 or bin_6.peg.1687 or bin_6.peg.3476

5. ATP:pyruvate 2-O-phosphotransferase, EC 2.7.1.40
   ATP + Pyruvate -> ADP + Phosphoenolpyruvate + H+  (cytosol)
   Genes: bin_6.peg.1773

6. pyruvate:thiamin diphosphate acetaldehydetransferase (decarboxylating), EC 1.2.4.1, 2.2.1.6, 4.1.1.1
   Pyruvate + TPP + H+ -> CO2 + 2-Hydroxyethyl-ThPP  (cytosol)
   Genes: (bin_6.peg.867 and bin_6.peg.868) or ((bin_6.peg.4866 or bin_6.peg.340) and (bin_6.peg.341 or bin_6.peg.4866))

7. 2-(alpha-Hydroxyethyl)thiamine diphosphate:lipoamide, EC 1.2.4.1
   Lipoamide + 2-Hydroxyethyl-ThPP <-> TPP + S-Acetyldihydrolipoamide  (cytosol)
   Genes: (bin_6.peg.4866 or bin_6.peg.340) and (bin_6.peg.341 or bin_6.peg.4866)

8. acetyl-CoA:enzyme N6-(dihydrolipoyl)lysine S-acetyltransferase, EC 2.3.1.12
   Acetyl-CoA + Dihydrolipoamide <-> CoA + S-Acetyldihydrolipoamide  (cytosol)
   Genes: bin_6.peg.343

9. 2-Phospho-D-glycerate 2,3-phosphomutase, EC 5.4.2.1, 5.4.2.11, 5.4.2.12
   2-Phospho-D-glycerate <-> 3-Phosphoglycerate  (cytosol)
   Genes: bin_6.peg.2637

10. ATP:3-phospho-D-glycerate 1-phosphotransferase, EC 2.7.2.3
   ATP + 3-Phosphoglycerate <-> ADP + 1,3-Bisphospho-D-glycerate  (cytosol)
   Genes: bin_6.peg.1826

11. D-Glyceraldehyde-3-phosphate:NAD+ oxidoreductase(phosphorylating), EC 1.2.1.12, 1.2.1.59
   NAD + Phosphate + Glyceraldehyde3-phosphate <-> NADH + H+ + 1,3-Bisphospho-D-glycerate  (cytosol)
   Genes: bin_6.peg.1829

12. D-Glyceraldehyde-3-phosphate:NADP+ oxidoreductase(phosphorylating), EC 1.2.1.13, 1.2.1.59
   NADPH + H+ + 1,3-Bisphospho-D-glycerate -> NADP + Phosphate + Glyceraldehyde3-phosphate  (cytosol)
   Genes: bin_6.peg.1829

13. D-glyceraldehyde-3-phosphate aldose-ketose-isomerase, EC 5.3.1.1
   Glyceraldehyde3-phosphate <-> Glycerone-phosphate  (cytosol)
   Genes: bin_6.peg.411

14. Ethanol:NAD+ oxidoreductase, EC 1.1.1.1, 1.1.1.71
   NAD + Ethanol <-> NADH + H+ + Acetaldehyde  (cytosol)
   Genes: bin_6.peg.1371 or bin_6.peg.4782

15. Acetaldehyde:NAD+ oxidoreductase, EC 1.2.1.3, 1.2.1.5
   H2O + NAD + Acetaldehyde -> NADH + Acetate + 2 H+  (cytosol)
   Genes: bin_6.peg.4781 or bin_6.peg.186 or bin_6.peg.3461

16. Acetate:CoA ligase (AMP-forming), EC 6.2.1.1
   ATP + CoA + Acetate -> PPi + AMP + Acetyl-CoA + H+  (cytosol)
   Genes: bin_6.peg.797

17. Acetaldehyde:NADP+ oxidoreductase, EC 1.2.1.3, 1.2.1.4, 1.2.1.5
   H2O + NADP + Acetaldehyde <-> NADPH + Acetate + 2 H+  (cytosol)
   Genes: bin_6.peg.1033

18. alpha-D-Glucose 1-phosphate 1,6-phosphomutase, EC 5.4.2.2, 5.4.2.5
   Glucose-1-phosphate <-> D-glucose-6-phosphate  (cytosol)
   Genes: bin_6.peg.1014

19. D-glucose 1-epimerase, EC 5.1.3.3
   D-Glucose <-> beta-D-Glucose  (cytosol)
   Genes: bin_6.peg.2537

Subsystem: Glycolysis / Gluconeogenesis